AGORA2 Pseudomonas aeruginosa CI27: Cholesterol metabolism
Organism: Pseudomonas aeruginosa CI27
4 reactions and 4 genes.
Reactions are grouped by the subsystem they have in other AGORA2 strains.

1. Dimethylallyltranstransferase, EC 2.5.1.1
   Dimethylallyl diphosphate + Isopentenyl diphosphate → Geranyl diphosphate + Diphosphate  (cytoplasm)
   Genes: unknown gene and PACI27_RS04840 and unknown genes
   Rhea 22411; KEGG R01658; MetaNetX MNXR97512

2. Geranyltranstransferase, EC 2.5.1.10
   Geranyl diphosphate + Isopentenyl diphosphate → Farnesyl diphosphate + Diphosphate  (cytoplasm)
   Genes: (unknown gene and PACI27_RS04840 and unknown genes or PACI27_RS04840
   Rhea 19364; KEGG R02003; MetaNetX MNXR99634

3. Farnesyltranstransferase (Trans, Trans, Cis-Geranylgeranyl Diphosphate-Generating), EC 2.5.1.-
   Farnesyl diphosphate + Isopentenyl diphosphate → Diphosphate + trans,trans,cis-Geranylgeranyl diphosphate  (cytoplasm)
   Genes: PACI27_RS07005
   MetaNetX MNXR99666

4. (S)-2,3-epoxysqualene synthase, EC 5.4.99.7
   lanosterol → (S)-2,3-epoxysqualene  (cytoplasm)
   Genes: PACI27_RS13475 or WP_003139111.1
   MetaNetX MNXR3256

Genes: PACI27_RS04840, PACI27_RS07005, PACI27_RS13475, WP_003139111.1